# Metabolic pathways - Streptomyces clavuligerus (part 3 of 8)
KEGG pathway sclf01100
Organism: Streptomyces clavuligerus (Prokaryotes > Bacteria > Actinomycetota > Streptomyces)
Derived from the reference map by orthology, which does not show that the pathway is active here.

Galactose degradation, Leloir pathway, galactose => alpha-D-glucose-1P (module M00632, complete in this genome)
3) alpha-D-Galactose 1-phosphate + UDP-glucose <=> UDP-alpha-D-galactose + D-Glucose 1-phosphate. UDP-glucose + alpha-D-Galactose 1-phosphate <=> D-Glucose 1-phosphate + UDP-alpha-D-galactose (R00955, EC 2.7.7.12). Catalysed by UDPglucose--hexose-1-phosphate uridylyltransferase: BB341_17100.
4) UDP-alpha-D-galactose <=> UDP-glucose. UDP-glucose <=> UDP-alpha-D-galactose (R00291, EC 5.1.3.2). Catalysed by UDP-glucose 4-epimerase: BB341_02860, BB341_07390, BB341_15095, BB341_16645, BB341_17105.

Leucine biosynthesis, 2-oxoisovalerate => 2-oxoisocaproate (module M00432, complete in this genome)
1) 3-Methyl-2-oxobutanoic acid + Acetyl-CoA <=> alpha-Isopropylmalate. alpha-Isopropylmalate + CoA <=> Acetyl-CoA + 3-Methyl-2-oxobutanoic acid + H2O (R01213, EC 2.3.3.13). Catalysed by 2-isopropylmalate synthase: BB341_06520, BB341_19745.
2) alpha-Isopropylmalate => (2R,3S)-3-Isopropylmalate. alpha-Isopropylmalate <=> 2-Isopropylmaleate + H2O (R03968, EC 4.2.1.33). Catalysed by 3-isopropylmalate/(R)-2-methylmalate dehydratase large subunit: BB341_06395; 3-isopropylmalate/(R)-2-methylmalate dehydratase small subunit: BB341_06390. Then: (2R,3S)-3-Isopropylmalate <=> 2-Isopropylmaleate + H2O (R04001, EC 4.2.1.33). Catalysed by 3-isopropylmalate/(R)-2-methylmalate dehydratase large subunit: BB341_06395; 3-isopropylmalate/(R)-2-methylmalate dehydratase small subunit: BB341_06390.
3) (2R,3S)-3-Isopropylmalate <=> 4-Methyl-2-oxopentanoate. (2R,3S)-3-Isopropylmalate + NAD+ <=> (2S)-2-Isopropyl-3-oxosuccinate + NADH + H+ (R04426, EC 1.1.1.85). Catalysed by 3-isopropylmalate dehydrogenase: BB341_00380, BB341_06605. Then: 4-Methyl-2-oxopentanoate + CO2 <=> (2S)-2-Isopropyl-3-oxosuccinate (R01652). Non-enzymatic.

Lipoic acid biosynthesis, plants and bacteria, octanoyl-ACP => dihydrolipoyl-E2/H (module M00881, complete in this genome)
1) Octanoyl-[acp] <=> [Lipoyl-carrier protein E2]-N6-octanoyl-L-lysine. Octanoyl-[acp] + Lipoyl-carrier protein E2 <=> [Lipoyl-carrier protein E2]-N6-octanoyl-L-lysine + Acyl-carrier protein (R12427, EC 2.3.1.181). Catalysed by lipoyl(octanoyl) transferase: BB341_21070.
2) [Lipoyl-carrier protein E2]-N6-octanoyl-L-lysine <=> Enzyme N6-(dihydrolipoyl)lysine. [Lipoyl-carrier protein E2]-N6-octanoyl-L-lysine + [Fe-S] cluster scaffold protein carrying a [4Fe-4S]2+ cluster + 2 S-Adenosyl-L-methionine + 2 Reduced [2Fe-2S] ferredoxin + 8 H+ <=> Enzyme N6-(dihydrolipoyl)lysine + [Fe-S] cluster scaffold protein + 2 Hydrogen sulfide + 4 Fe2+ + 2 L-Methionine + 2 5'-Deoxyadenosine + 2 Oxidized [2Fe-2S] ferredoxin (R12423, EC 2.8.1.8). Catalysed by lipoyl synthase: BB341_21065.
3) From the substrate of step 1: Octanoyl-[acp] <=> [Glycine cleavage system H]-N6-octanoyl-L-lysine. Octanoyl-[acp] + Glycine cleavage system H <=> [Glycine cleavage system H]-N6-octanoyl-L-lysine + Acyl-carrier protein (R12428, EC 2.3.1.181). Catalysed by lipoyl(octanoyl) transferase: BB341_21070.
4) [Glycine cleavage system H]-N6-octanoyl-L-lysine <=> Dihydrolipoylprotein. [Glycine cleavage system H]-N6-octanoyl-L-lysine + [Fe-S] cluster scaffold protein carrying a [4Fe-4S]2+ cluster + 2 S-Adenosyl-L-methionine + 2 Reduced [2Fe-2S] ferredoxin + 8 H+ <=> Dihydrolipoylprotein + [Fe-S] cluster scaffold protein + 2 Hydrogen sulfide + 4 Fe2+ + 2 L-Methionine + 2 5'-Deoxyadenosine + 2 Oxidized [2Fe-2S] ferredoxin (R12424, EC 2.8.1.8). Catalysed by lipoyl synthase: BB341_21065.

Proline metabolism (module M00972, complete in this genome)
1) L-Ornithine <=> L-Glutamate 5-semialdehyde. L-Ornithine + 2-Oxoglutarate <=> L-Glutamate 5-semialdehyde + L-Glutamate (R00667, EC 2.6.1.13). Catalysed by ornithine--oxo-acid transaminase: BB341_02790, BB341_09915.
2) L-Glutamate 5-semialdehyde <=> (S)-1-Pyrroline-5-carboxylate. L-Glutamate 5-semialdehyde <=> (S)-1-Pyrroline-5-carboxylate + H2O (R03314). Non-enzymatic.
3) (S)-1-Pyrroline-5-carboxylate <=> L-Proline. L-Proline + NAD+ <=> (S)-1-Pyrroline-5-carboxylate + NADH + H+ (R01248, EC 1.5.1.2). Catalysed by pyrroline-5-carboxylate reductase: BB341_16605. Alternatively: L-Proline + NADP+ <=> (S)-1-Pyrroline-5-carboxylate + NADPH + H+ (R01251, EC 1.5.1.2). Catalysed by pyrroline-5-carboxylate reductase: BB341_16605.
4) L-Proline <=> (S)-1-Pyrroline-5-carboxylate. L-Proline + Quinone <=> (S)-1-Pyrroline-5-carboxylate + Hydroquinone (R01253, EC 1.5.5.2). Catalysed by proline dehydrogenase: BB341_06685.

Serine biosynthesis, glycerate-3P => serine (module M00020, complete in this genome)
1) 3-Phospho-D-glycerate <=> 3-Phosphonooxypyruvate. 3-Phospho-D-glycerate + NAD+ <=> 3-Phosphonooxypyruvate + NADH + H+ (R01513, EC 1.1.1.95). Catalysed by D-3-phosphoglycerate dehydrogenase / 2-oxoglutarate reductase: BB341_06695, BB341_19275.
2) 3-Phosphonooxypyruvate <=> O-Phospho-L-serine. O-Phospho-L-serine + 2-Oxoglutarate <=> 3-Phosphonooxypyruvate + L-Glutamate (R04173, EC 2.6.1.52). Catalysed by phosphoserine aminotransferase: BB341_11870.
3) O-Phospho-L-serine <=> L-Serine. O-Phospho-L-serine + H2O <=> L-Serine + Orthophosphate (R00582, EC 3.1.3.3). Catalysed by phosphoserine phosphatase: BB341_14965, BB341_22895.

C10-C20 isoprenoid biosynthesis, bacteria (module M00364, complete in this genome)
1) Dimethylallyl diphosphate + Isopentenyl diphosphate <=> Geranyl diphosphate. Dimethylallyl diphosphate + Isopentenyl diphosphate <=> Diphosphate + Geranyl diphosphate (R01658, EC 2.5.1.1). Catalysed by geranylgeranyl diphosphate synthase, type I: BB341_00210, BB341_02810, BB341_05125, BB341_08225, BB341_25315, BB341_25320, BB341_27435.
2) Geranyl diphosphate + Isopentenyl diphosphate <=> trans,trans-Farnesyl diphosphate. Geranyl diphosphate + Isopentenyl diphosphate <=> Diphosphate + trans,trans-Farnesyl diphosphate (R02003, EC 2.5.1.10). Catalysed by geranylgeranyl diphosphate synthase, type I: BB341_00210, BB341_02810, BB341_05125, BB341_08225, BB341_25315, BB341_25320, BB341_27435.
3) trans,trans-Farnesyl diphosphate + Isopentenyl diphosphate <=> Geranylgeranyl diphosphate. trans,trans-Farnesyl diphosphate + Isopentenyl diphosphate <=> Diphosphate + Geranylgeranyl diphosphate (R02061, EC 2.5.1.29). Catalysed by geranylgeranyl diphosphate synthase, type I: BB341_00210, BB341_02810, BB341_05125, BB341_08225, BB341_25315, BB341_25320, BB341_27435.

Proline biosynthesis, glutamate => proline (module M00015, complete in this genome)
1) L-Glutamate <=> L-Glutamyl 5-phosphate. ATP + L-Glutamate <=> ADP + L-Glutamyl 5-phosphate (R00239, EC 2.7.2.11). Catalysed by glutamate 5-kinase: BB341_19500.
2) L-Glutamyl 5-phosphate <=> L-Glutamate 5-semialdehyde. L-Glutamate 5-semialdehyde + Orthophosphate + NADP+ <=> L-Glutamyl 5-phosphate + NADPH + H+ (R03313, EC 1.2.1.41). Catalysed by glutamate-5-semialdehyde dehydrogenase: BB341_19510.
3) L-Glutamate 5-semialdehyde <=> (S)-1-Pyrroline-5-carboxylate. L-Glutamate 5-semialdehyde <=> (S)-1-Pyrroline-5-carboxylate + H2O (R03314). Non-enzymatic.
4) (S)-1-Pyrroline-5-carboxylate <=> L-Proline. Reaction R01251 (BB341_16605), as in step 3 of module M00972.

Propanoyl-CoA metabolism, propanoyl-CoA => succinyl-CoA (module M00741, complete in this genome)
1) Propanoyl-CoA <=> (S)-Methylmalonyl-CoA. ATP + Propanoyl-CoA + HCO3- <=> ADP + Orthophosphate + (S)-Methylmalonyl-CoA (R01859, EC 6.4.1.3). Catalysed by propionyl-CoA carboxylase alpha subunit: BB341_11645; propionyl-CoA carboxylase beta subunit: BB341_09545; acetyl-CoA/propionyl-CoA/long-chain acyl-CoA carboxylase, biotin carboxylase, biotin carboxyl carrier protein: BB341_09560, BB341_18620.
2) (S)-Methylmalonyl-CoA <=> (R)-Methylmalonyl-CoA. (R)-Methylmalonyl-CoA <=> (S)-Methylmalonyl-CoA (R02765, EC 5.1.99.1). Catalysed by methylmalonyl-CoA/ethylmalonyl-CoA epimerase: BB341_07295.
3) (R)-Methylmalonyl-CoA <=> Succinyl-CoA (R00833, EC 5.4.99.2). Catalysed by methylmalonyl-CoA mutase: BB341_26540, BB341_26545; methylmalonyl-CoA mutase, N-terminal domain: BB341_09805.

Pyruvate oxidation, pyruvate => acetyl-CoA (module M00307, complete in this genome)
1) Pyruvate + Thiamin diphosphate => 2-(alpha-Hydroxyethyl)thiamine diphosphate. Pyruvate + Thiamin diphosphate <=> 2-(alpha-Hydroxyethyl)thiamine diphosphate + CO2 (R00014, EC 1.2.4.1, 2.2.1.6). Catalysed by pyruvate dehydrogenase E1 component: BB341_20200, BB341_21115; acetolactate synthase I/II/III large subunit: BB341_06710, BB341_18670; acetolactate synthase I/III small subunit: BB341_06705.
2) 2-(alpha-Hydroxyethyl)thiamine diphosphate + Enzyme N6-(lipoyl)lysine <=> [Dihydrolipoyllysine-residue acetyltransferase] S-acetyldihydrolipoyllysine + Thiamin diphosphate (R03270, EC 1.2.4.1). Catalysed by pyruvate dehydrogenase E1 component: BB341_20200, BB341_21115.
3) [Dihydrolipoyllysine-residue acetyltransferase] S-acetyldihydrolipoyllysine => Acetyl-CoA + Enzyme N6-(dihydrolipoyl)lysine. Acetyl-CoA + Enzyme N6-(dihydrolipoyl)lysine <=> CoA + [Dihydrolipoyllysine-residue acetyltransferase] S-acetyldihydrolipoyllysine (R02569, EC 2.3.1.12). Catalysed by pyruvate dehydrogenase E2 component (dihydrolipoyllysine-residue acetyltransferase): BB341_21125.
  Alternative to steps 1-3: Pyruvate <=> Acetyl-CoA. Pyruvate + CoA + NAD+ <=> Acetyl-CoA + CO2 + NADH + H+ (R00209, EC 1.2.1.104). Catalysed by pyruvate dehydrogenase E1 component: BB341_20200, BB341_21115; dihydrolipoyl dehydrogenase: BB341_21130; pyruvate dehydrogenase E2 component (dihydrolipoyllysine-residue acetyltransferase): BB341_21125. Alternatively: 2 Reduced ferredoxin + Acetyl-CoA + CO2 + 2 H+ <=> 2 Oxidized ferredoxin + Pyruvate + CoA (R01196, EC 1.2.7.11). Catalysed by 2-oxoglutarate/2-oxoacid ferredoxin oxidoreductase subunit alpha: BB341_10725, BB341_25540; 2-oxoglutarate/2-oxoacid ferredoxin oxidoreductase subunit beta: BB341_10730.
4) Enzyme N6-(dihydrolipoyl)lysine <=> Enzyme N6-(lipoyl)lysine. Reaction R07618 (BB341_21130), as in step 6 of module M00009.

Phosphatidylethanolamine (PE) biosynthesis, PA => PS => PE (module M00093, complete in this genome)
1) Phosphatidate <=> CDP-diacylglycerol. CTP + Phosphatidate <=> Diphosphate + CDP-diacylglycerol (R01799, EC 2.7.7.41). Catalysed by phosphatidate cytidylyltransferase: BB341_06115.
2) CDP-diacylglycerol <=> Phosphatidylserine. CDP-diacylglycerol + L-Serine <=> CMP + Phosphatidylserine (R01800, EC 2.7.8.8). Catalysed by CDP-diacylglycerol---serine O-phosphatidyltransferase: BB341_03705.
3) Phosphatidylserine <=> Phosphatidylethanolamine. Phosphatidylserine <=> Phosphatidylethanolamine + CO2 (R02055, EC 4.1.1.65). Catalysed by phosphatidylserine decarboxylase: BB341_03700.

GDP-Man biosynthesis, Fru-6P => GDP-Man (module M01000, complete in this genome)
1) D-Fructose 6-phosphate <=> D-Mannose 6-phosphate. D-Mannose 6-phosphate <=> D-Fructose 6-phosphate (R00772, EC 5.3.1.8). Catalysed by mannose-6-phosphate isomerase: BB341_17765.
2) D-Mannose 6-phosphate <=> D-Mannose 1-phosphate (R01818, EC 5.4.2.8). Catalysed by phosphomannomutase: BB341_09590, BB341_17750; mannose-1-phosphate guanylyltransferase / phosphomannomutase: BB341_24815.
3) D-Mannose 1-phosphate <=> GDP-mannose. GTP + D-Mannose 1-phosphate <=> Diphosphate + GDP-mannose (R00885, EC 2.7.7.13). Catalysed by mannose-1-phosphate guanylyltransferase: BB341_17700; mannose-1-phosphate guanylyltransferase / phosphomannomutase: BB341_24815.

Cysteine biosynthesis, homocysteine + serine => cysteine (module M00338, complete in this genome)
1) L-Serine + L-Homocysteine <=> L-Cystathionine. L-Serine + L-Homocysteine <=> L-Cystathionine + H2O (R01290, EC 4.2.1.22). Catalysed by cystathionine beta-synthase: BB341_15015, BB341_17370.
2) L-Cystathionine <=> L-Cysteine. L-Cystathionine + H2O <=> L-Cysteine + Ammonia + 2-Oxobutanoate (R01001, EC 4.4.1.1). Catalysed by cystathionine gamma-lyase: BB341_14210.

Phosphate acetyltransferase-acetate kinase pathway, acetyl-CoA => acetate (module M00579, complete in this genome)
1) Acetyl-CoA <=> Acetyl phosphate. Acetyl-CoA + Orthophosphate <=> CoA + Acetyl phosphate (R00230, EC 2.3.1.8). Catalysed by phosphate acetyltransferase: BB341_07190.
2) Acetyl phosphate <=> Acetate. ATP + Acetate <=> ADP + Acetyl phosphate (R00315, EC 2.7.2.1). Catalysed by acetate kinase: BB341_07195.

Reductive citrate cycle (Arnon-Buchanan cycle) (module M00173, partly present)
1) Acetyl-CoA <=> Pyruvate. Reaction R01196 (BB341_10725, BB341_25540, BB341_10730), as in the alternative to steps 1-3 of module M00307.
2) Pyruvate <=> Phosphoenolpyruvate. ATP + Pyruvate + Orthophosphate <=> AMP + Phosphoenolpyruvate + Diphosphate (R00206, EC 2.7.9.1). Catalysed by pyruvate, orthophosphate dikinase: BB341_01330, BB341_19830.
3) Phosphoenolpyruvate <=> Oxaloacetate. Orthophosphate + Oxaloacetate <=> H2O + Phosphoenolpyruvate + CO2 (R00345, EC 4.1.1.31). Catalysed by phosphoenolpyruvate carboxylase: BB341_17140.
4) Oxaloacetate <=> (S)-Malate. Reaction R00342 (BB341_09975), as in step 10 of module M00009.
5) (S)-Malate <=> Fumarate. Reaction R01082 (BB341_08995, aspA), as in step 9 of module M00009.
6) Fumarate <=> Succinate. Reaction R02164 (BB341_08885, BB341_09845, BB341_01735, BB341_08890, BB341_09850, BB341_01745, BB341_09835, BB341_09840), as in step 8 of module M00009.
7) Succinate <=> Succinyl-CoA. Reaction R00405 (BB341_10030, BB341_10035), as in step 7 of module M00009.
8) Succinyl-CoA <=> 2-Oxoglutarate. Reaction R01197 (BB341_10725, BB341_25540, BB341_10730), as in the alternative to steps 4-5 of module M00009.
9) 2-Oxoglutarate <=> Isocitrate. Reaction R00267 (BB341_23905), as in step 3 of module M00009.
10) Isocitrate <=> cis-Aconitate. Reaction R01900 (BB341_04765), as in step 2 of module M00009.
11) cis-Aconitate <=> Citrate. Reaction R01325 (BB341_04765), as in step 2 of module M00009.
12) Citrate <=> (3S)-Citryl-CoA. Reaction R01322. No gene is listed for this step.
13) (3S)-Citryl-CoA <=> Oxaloacetate + Acetyl-CoA. Reaction R00354. No gene is listed for this step.

Cobalamin biosynthesis, aerobic, uroporphyrinogen III => precorrin 2 => cobyrinate a,c-diamide (module M00925, partly present)
1) Uroporphyrinogen III <=> Precorrin 2. Reaction R03194 (BB341_24040, BB341_16690), as in step 6 of module M00846.
2) Precorrin 2 <=> Precorrin 3A. S-Adenosyl-L-methionine + Precorrin 2 <=> S-Adenosyl-L-homocysteine + Precorrin 3A + H+ (R03948, EC 2.1.1.130). Catalysed by precorrin-2 C20-methyltransferase / precorrin-3B C17-methyltransferase: BB341_15520.
3) Precorrin 3A <=> Precorrin 3B. Precorrin 3A + Oxygen + NADH + H+ <=> Precorrin 3B + NAD+ + H2O (R05217, EC 1.14.13.83). Catalysed by precorrin-3B synthase: BB341_15530.
4) Precorrin 3B <=> Precorrin 4. S-Adenosyl-L-methionine + Precorrin 3B <=> S-Adenosyl-L-homocysteine + Precorrin 4 (R05180, EC 2.1.1.131). Catalysed by precorrin-2 C20-methyltransferase / precorrin-3B C17-methyltransferase: BB341_15520.
5) Precorrin 4 <=> Precorrin 5. S-Adenosyl-L-methionine + Precorrin 4 <=> S-Adenosyl-L-homocysteine + Precorrin 5 (R05181, EC 2.1.1.133). Catalysed by precorrin-4/cobalt-precorrin-4 C11-methyltransferase: BB341_15510.
6) Precorrin 5 <=> Precorrin 6X. Precorrin 6X + Acetate + S-Adenosyl-L-homocysteine <=> Precorrin 5 + S-Adenosyl-L-methionine + H2O (R05219, EC 2.1.1.152). Catalysed by precorrin-6A synthase: BB341_28835.
7) Precorrin 6X <=> Precorrin 6Y. Precorrin 6Y + NADP+ <=> Precorrin 6X + NADPH + H+ (R05150, EC 1.3.1.54). Catalysed by precorrin-6A/cobalt-precorrin-6A reductase: BB341_15505.
8) Precorrin 6Y <=> Precorrin 8X. 2 S-Adenosyl-L-methionine + Precorrin 6Y <=> 2 S-Adenosyl-L-homocysteine + Precorrin 8X + CO2 (R05149, EC 2.1.1.132). Catalysed by precorrin-6B C5,15-methyltransferase / cobalt-precorrin-6B C5,C15-methyltransferase: BB341_15515, BB341_24030.
9) Precorrin 8X <=> Hydrogenobyrinate (R05177, EC 5.4.99.61). Catalysed by precorrin-8X/cobalt-precorrin-8 methylmutase: cobH (BB341_15525).
10) Hydrogenobyrinate <=> Hydrogenobyrinate a,c diamide. Hydrogenobyrinate + 2 L-Glutamine + 2 ATP + 2 H2O <=> Hydrogenobyrinate a,c diamide + 2 Orthophosphate + 2 L-Glutamate + 2 ADP (R05224, EC 6.3.5.9). Catalysed by cobyrinic acid a,c-diamide synthase: BB341_22680.
11) Hydrogenobyrinate a,c diamide <=> Cob(II)yrinate a,c diamide. Hydrogenobyrinate a,c diamide + Cobalt ion + ATP + H2O <=> Cob(II)yrinate a,c diamide + Orthophosphate + ADP + H+ (R05227, EC 6.6.1.2). Catalysed by cobaltochelatase CobN: BB341_15535.

Tetrahydrofolate biosynthesis, GTP => THF (module M00126, partly present)
1) GTP <=> Formamidopyrimidine nucleoside triphosphate. GTP + H2O <=> Formamidopyrimidine nucleoside triphosphate (R00428, EC 3.5.4.16). Catalysed by GTP cyclohydrolase IA: BB341_16355.
2) Formamidopyrimidine nucleoside triphosphate <=> 2,5-Diaminopyrimidine nucleoside triphosphate. Formamidopyrimidine nucleoside triphosphate + H2O <=> 2,5-Diaminopyrimidine nucleoside triphosphate + Formate (R05046, EC 3.5.4.16). Catalysed by GTP cyclohydrolase IA: BB341_16355.
3) 2,5-Diaminopyrimidine nucleoside triphosphate <=> 2,5-Diamino-6-(5'-triphosphoryl-3',4'-trihydroxy-2'-oxopentyl)-amino-4-oxopyrimidine (R05048, EC 3.5.4.16). Catalysed by GTP cyclohydrolase IA: BB341_16355.
4) 2,5-Diamino-6-(5'-triphosphoryl-3',4'-trihydroxy-2'-oxopentyl)-amino-4-oxopyrimidine <=> 7,8-Dihydroneopterin 3'-triphosphate. 7,8-Dihydroneopterin 3'-triphosphate + H2O <=> 2,5-Diamino-6-(5'-triphosphoryl-3',4'-trihydroxy-2'-oxopentyl)-amino-4-oxopyrimidine (R04639, EC 3.5.4.16). Catalysed by GTP cyclohydrolase IA: BB341_16355.
5) 7,8-Dihydroneopterin 3'-triphosphate <=> Dihydroneopterin phosphate. Reaction R04638. No gene is listed for this step.
6) Dihydroneopterin phosphate <=> 7,8-Dihydroneopterin. Reaction R04621. No gene is listed for this step.
  Alternative to steps 5-6: 7,8-Dihydroneopterin 3'-triphosphate <=> 7,8-Dihydroneopterin. 7,8-Dihydroneopterin 3'-triphosphate + 3 H2O <=> 7,8-Dihydroneopterin + 3 Orthophosphate (R04620, EC 3.1.3.1). Catalysed by alkaline phosphatase D: BB341_20645, BB341_21720, BB341_25155.
7) 7,8-Dihydroneopterin <=> 6-(Hydroxymethyl)-7,8-dihydropterin. 7,8-Dihydroneopterin <=> Glycolaldehyde + 6-(Hydroxymethyl)-7,8-dihydropterin (R03504, EC 4.1.2.25). Catalysed by 7,8-dihydroneopterin aldolase/epimerase/oxygenase: BB341_16370.
8) 6-(Hydroxymethyl)-7,8-dihydropterin <=> 6-Hydroxymethyl-7,8-dihydropterin diphosphate. ATP + 6-(Hydroxymethyl)-7,8-dihydropterin <=> AMP + 6-Hydroxymethyl-7,8-dihydropterin diphosphate (R03503, EC 2.7.6.3). Catalysed by 2-amino-4-hydroxy-6-hydroxymethyldihydropteridine diphosphokinase: BB341_16365.
9) From the product of step 7: 6-(Hydroxymethyl)-7,8-dihydropterin <=> Dihydropteroate. 6-(Hydroxymethyl)-7,8-dihydropterin + 4-Aminobenzoate <=> Dihydropteroate + H2O (R03066, EC 2.5.1.15). Catalysed by dihydropteroate synthase: BB341_08745, BB341_16380.
10) From the product of step 8: 6-Hydroxymethyl-7,8-dihydropterin diphosphate <=> Dihydropteroate. 6-Hydroxymethyl-7,8-dihydropterin diphosphate + 4-Aminobenzoate <=> Diphosphate + Dihydropteroate (R03067, EC 2.5.1.15). Catalysed by dihydropteroate synthase: BB341_08745, BB341_16380.
11) Dihydropteroate <=> Dihydrofolate. ATP + Dihydropteroate + L-Glutamate <=> ADP + Orthophosphate + Dihydrofolate (R02237, EC 6.3.2.12, 6.3.2.17). Catalysed by dihydrofolate synthase / folylpolyglutamate synthase: BB341_19405.
12) Dihydrofolate <=> Tetrahydrofolate. Reaction R00936 or R00939. No gene is listed for this step.

Methionine biosynthesis, aspartate => homoserine => methionine (module M00017, partly present)
1) L-Aspartate <=> 4-Phospho-L-aspartate. Reaction R00480 (BB341_15435), as in step 1 of module M00016.
2) 4-Phospho-L-aspartate <=> L-Aspartate 4-semialdehyde. Reaction R02291 (BB341_15440, BB341_19245), as in step 2 of module M00016.
3) L-Aspartate 4-semialdehyde <=> L-Homoserine. Reaction R01773 (BB341_07570), as in step 3 of module M00018. Alternatively: Reaction R01775 (BB341_07570), as in step 3 of module M00018.
4) L-Homoserine <=> O-Succinyl-L-homoserine. Succinyl-CoA + L-Homoserine <=> CoA + O-Succinyl-L-homoserine (R01777, EC 2.3.1.46). Catalysed by homoserine O-acetyltransferase/O-succinyltransferase: BB341_00750, BB341_13955.
5) O-Succinyl-L-homoserine <=> L-Cystathionine. O-Succinyl-L-homoserine + L-Cysteine <=> L-Cystathionine + Succinate (R03260, EC 2.5.1.48). Catalysed by cystathionine gamma-synthase: BB341_09480.
6) From the product of step 3: L-Homoserine <=> O-Phospho-L-homoserine. Reaction R01771 (BB341_07560), as in step 4 of module M00018.
7) O-Phospho-L-homoserine <=> L-Cystathionine. Reaction R13363. No gene is listed for this step.
8) L-Cystathionine <=> L-Homocysteine. Reaction R01286. No gene is listed for this step.
9) L-Homocysteine <=> L-Methionine. 5-Methyltetrahydrofolate + L-Homocysteine <=> Tetrahydrofolate + L-Methionine (R00946, EC 2.1.1.13). Catalysed by 5-methyltetrahydrofolate--homocysteine methyltransferase: BB341_23590. Alternatively: 5-Methyltetrahydropteroyltri-L-glutamate + L-Homocysteine <=> Tetrahydropteroyltri-L-glutamate + L-Methionine (R04405, EC 2.1.1.14). Catalysed by 5-methyltetrahydropteroyltriglutamate--homocysteine methyltransferase: BB341_28820.

Lysine degradation, bacteria, L-lysine => glutarate => succinate/acetyl-CoA (module M00957, partly present)
1) L-Lysine <=> 5-Aminopentanamide. L-Lysine + Oxygen <=> 5-Aminopentanamide + CO2 + H2O (R00449, EC 1.13.12.2). Catalysed by lysine 2-monooxygenase: BB341_24500.
2) 5-Aminopentanamide <=> 5-Aminopentanoate. 5-Aminopentanamide + H2O <=> 5-Aminopentanoate + Ammonia (R02273, EC 3.5.1.30). Catalysed by 5-aminopentanamidase: BB341_24495.
3) 5-Aminopentanoate <=> 5-Oxopentanoate. 5-Aminopentanoate + 2-Oxoglutarate <=> 5-Oxopentanoate + L-Glutamate (R02274, EC 2.6.1.48). Catalysed by 4-aminobutyrate aminotransferase / (S)-3-amino-2-methylpropionate transaminase / 5-aminovalerate transaminase: BB341_05990.
4) 5-Oxopentanoate <=> Glutarate. 5-Oxopentanoate + NAD+ + H2O <=> Glutarate + NADH + H+ (R02401, EC 1.2.1.20). Catalysed by succinate-semialdehyde dehydrogenase / glutarate-semialdehyde dehydrogenase: gabD2, BB341_26570, BB341_29100.
5) Glutarate + 2-Oxoglutarate <=> (S)-2-Hydroxyglutarate + Succinate. Reaction R12216. No gene is listed for this step.
6) (S)-2-Hydroxyglutarate <=> 2-Oxoglutarate. (S)-2-Hydroxyglutarate + Quinone <=> 2-Oxoglutarate + Hydroquinone (R12217, EC 1.1.5.13). Catalysed by (S)-2-hydroxyglutarate dehydrogenase: BB341_01585, BB341_12890.
7) From the product of step 4: Glutarate <=> Glutaryl-CoA. Reaction R13035. No gene is listed for this step.
8) Glutaryl-CoA <=> Crotonoyl-CoA. Glutaryl-CoA + Electron-transferring flavoprotein <=> Crotonoyl-CoA + Reduced electron-transferring flavoprotein + CO2 (R02488, EC 1.3.8.6). Catalysed by glutaryl-CoA dehydrogenase: BB341_23185.
9) Crotonoyl-CoA <=> (S)-3-Hydroxybutanoyl-CoA. Reaction R03026 (BB341_07025, BB341_11630, BB341_21995, BB341_26940, BB341_28845, BB341_28855, BB341_02940), as in step 26 of module M00087.
10) (S)-3-Hydroxybutanoyl-CoA <=> Acetoacetyl-CoA. Reaction R01975 (BB341_02940), as in step 27 of module M00087.
11) Acetoacetyl-CoA <=> Acetyl-CoA. Reaction R00238 (BB341_02945, BB341_07290, BB341_17360, BB341_20400, BB341_21965, BB341_26955, BB341_04700, BB341_20490), as in step 28 of module M00087.

Riboflavin biosynthesis, plants and bacteria, GTP => riboflavin/FMN/FAD (module M00125, partly present)
1) GTP <=> 2,5-Diamino-6-(5-phospho-D-ribosylamino)pyrimidin-4(3H)-one. GTP + 4 H2O <=> Formate + 2,5-Diamino-6-(5-phospho-D-ribosylamino)pyrimidin-4(3H)-one + 2 Orthophosphate (R00425, EC 3.5.4.25). Catalysed by 3,4-dihydroxy 2-butanone 4-phosphate synthase / GTP cyclohydrolase II: BB341_24545.
2) 2,5-Diamino-6-(5-phospho-D-ribosylamino)pyrimidin-4(3H)-one <=> 5-Amino-6-(5'-phosphoribosylamino)uracil. 2,5-Diamino-6-(5-phospho-D-ribosylamino)pyrimidin-4(3H)-one + H2O <=> 5-Amino-6-(5'-phosphoribosylamino)uracil + Ammonia (R03459, EC 3.5.4.26). Catalysed by diaminohydroxyphosphoribosylaminopyrimidine deaminase / 5-amino-6-(5-phosphoribosylamino)uracil reductase: BB341_24530.
3) 5-Amino-6-(5'-phosphoribosylamino)uracil <=> 5-Amino-6-(5'-phospho-D-ribitylamino)uracil. 5-Amino-6-(5'-phospho-D-ribitylamino)uracil + NADP+ <=> 5-Amino-6-(5'-phosphoribosylamino)uracil + NADPH + H+ (R03458, EC 1.1.1.193). Catalysed by diaminohydroxyphosphoribosylaminopyrimidine deaminase / 5-amino-6-(5-phosphoribosylamino)uracil reductase: BB341_24530.
4) 5-Amino-6-(5'-phospho-D-ribitylamino)uracil <=> 5-Amino-6-(1-D-ribitylamino)uracil. Reaction R07280. No gene is listed for this step.
5) New starting compound: D-Ribulose 5-phosphate <=> L-3,4-Dihydroxybutan-2-one 4-phosphate. D-Ribulose 5-phosphate <=> L-3,4-Dihydroxybutan-2-one 4-phosphate + Formate (R07281, EC 4.1.99.12). Catalysed by 3,4-dihydroxy 2-butanone 4-phosphate synthase / GTP cyclohydrolase II: BB341_24545.
6) 5-Amino-6-(1-D-ribitylamino)uracil + L-3,4-Dihydroxybutan-2-one 4-phosphate <=> 6,7-Dimethyl-8-(D-ribityl)lumazine. 5-Amino-6-(1-D-ribitylamino)uracil + L-3,4-Dihydroxybutan-2-one 4-phosphate <=> 6,7-Dimethyl-8-(D-ribityl)lumazine + 2 H2O + Orthophosphate (R04457, EC 2.5.1.78). Catalysed by 6,7-dimethyl-8-ribityllumazine synthase: BB341_24550.
7) 6,7-Dimethyl-8-(D-ribityl)lumazine <=> Riboflavin. 2 6,7-Dimethyl-8-(D-ribityl)lumazine <=> Riboflavin + 5-Amino-6-(1-D-ribitylamino)uracil (R00066, EC 2.5.1.9). Catalysed by riboflavin synthase: BB341_24535.
8) Riboflavin <=> FMN. ATP + Riboflavin <=> ADP + FMN (R00549, EC 2.7.1.26). Catalysed by riboflavin kinase / FMN adenylyltransferase: BB341_05885.
9) FMN <=> FAD. ATP + FMN <=> Diphosphate + FAD (R00161, EC 2.7.7.2). Catalysed by riboflavin kinase / FMN adenylyltransferase: BB341_05885.

Leucine degradation, leucine => acetoacetate + acetyl-CoA (module M00036, partly present)
1) L-Leucine <=> 4-Methyl-2-oxopentanoate. L-Leucine + 2-Oxoglutarate <=> 4-Methyl-2-oxopentanoate + L-Glutamate (R01090, EC 2.6.1.42). Catalysed by branched-chain amino acid aminotransferase: BB341_06600, BB341_24090.
2) 4-Methyl-2-oxopentanoate + Enzyme N6-(lipoyl)lysine => [Dihydrolipoyllysine-residue (2-methylpropanoyl)transferase] S-(3-methylbutanoyl)dihydrolipoyllysine. 4-Methyl-2-oxopentanoate + Thiamin diphosphate <=> 3-Methyl-1-hydroxybutyl-ThPP + CO2 (R07601, EC 1.2.4.4). Catalysed by 2-oxoisovalerate dehydrogenase E1 component subunit alpha: BB341_13600, BB341_13690; 2-oxoisovalerate dehydrogenase E1 component subunit beta: BB341_13595, BB341_13685. Then: 3-Methyl-1-hydroxybutyl-ThPP + Enzyme N6-(lipoyl)lysine <=> [Dihydrolipoyllysine-residue (2-methylpropanoyl)transferase] S-(3-methylbutanoyl)dihydrolipoyllysine + Thiamin diphosphate (R07602, EC 1.2.4.4). Catalysed by 2-oxoisovalerate dehydrogenase E1 component subunit alpha: BB341_13600, BB341_13690; 2-oxoisovalerate dehydrogenase E1 component subunit beta: BB341_13595, BB341_13685.
3) [Dihydrolipoyllysine-residue (2-methylpropanoyl)transferase] S-(3-methylbutanoyl)dihydrolipoyllysine <=> 3-Methylbutanoyl-CoA + Enzyme N6-(dihydrolipoyl)lysine. 3-Methylbutanoyl-CoA + Enzyme N6-(dihydrolipoyl)lysine <=> CoA + [Dihydrolipoyllysine-residue (2-methylpropanoyl)transferase] S-(3-methylbutanoyl)dihydrolipoyllysine (R04097, EC 2.3.1.168). Catalysed by 2-oxoisovalerate dehydrogenase E2 component (dihydrolipoyl transacylase): BB341_13590, BB341_13680.
4) Enzyme N6-(dihydrolipoyl)lysine <=> Enzyme N6-(lipoyl)lysine. Reaction R07618 (BB341_21130), as in step 6 of module M00009.
5) From the product of step 3: 3-Methylbutanoyl-CoA <=> 3-Methylcrotonyl-CoA. 3-Methylbutanoyl-CoA + FAD <=> 3-Methylcrotonyl-CoA + FADH2 (R04095, EC 1.3.8.7). Catalysed by acyl-CoA dehydrogenase: BB341_04815, BB341_18650, BB341_23390.
6) 3-Methylcrotonyl-CoA <=> 3-Methylglutaconyl-CoA. ATP + 3-Methylcrotonyl-CoA + HCO3- <=> ADP + Orthophosphate + 3-Methylglutaconyl-CoA (R04138, EC 6.4.1.4). Catalysed by 3-methylcrotonyl-CoA carboxylase beta subunit: BB341_18625.
7) 3-Methylglutaconyl-CoA <=> (S)-3-Hydroxy-3-methylglutaryl-CoA. Reaction R02085. No gene is listed for this step.
8) (S)-3-Hydroxy-3-methylglutaryl-CoA <=> Acetoacetate. (S)-3-Hydroxy-3-methylglutaryl-CoA <=> Acetyl-CoA + Acetoacetate (R01360, EC 4.1.3.4). Catalysed by hydroxymethylglutaryl-CoA lyase: BB341_18615.

Phenylacetate degradation, phenylaxetate => acetyl-CoA/succinyl-CoA (module M00878, partly present)
1) Phenylacetic acid <=> Phenylacetyl-CoA. ATP + Phenylacetic acid + CoA <=> AMP + Diphosphate + Phenylacetyl-CoA (R02539, EC 6.2.1.30). Catalysed by phenylacetate-CoA ligase: BB341_01020.
2) Phenylacetyl-CoA <=> 2-(1,2-Epoxy-1,2-dihydrophenyl)acetyl-CoA. Phenylacetyl-CoA + Oxygen + NADPH + H+ <=> 2-(1,2-Epoxy-1,2-dihydrophenyl)acetyl-CoA + H2O + NADP+ (R09838, EC 1.14.13.149). Catalysed by ring-1,2-phenylacetyl-CoA epoxidase subunit PaaA: BB341_13730; ring-1,2-phenylacetyl-CoA epoxidase subunit PaaB: BB341_13735; ring-1,2-phenylacetyl-CoA epoxidase subunit PaaC: BB341_13740; ring-1,2-phenylacetyl-CoA epoxidase subunit PaaD: BB341_13745; ring-1,2-phenylacetyl-CoA epoxidase subunit PaaE: BB341_13750.
3) 2-(1,2-Epoxy-1,2-dihydrophenyl)acetyl-CoA <=> 2-Oxepin-2(3H)-ylideneacetyl-CoA (R09837, EC 5.3.3.18). Catalysed by 2-(1,2-epoxy-1,2-dihydrophenyl)acetyl-CoA isomerase: BB341_08730, BB341_11430.
4) 2-Oxepin-2(3H)-ylideneacetyl-CoA <=> 3-Oxo-5,6-dehydrosuberyl-CoA semialdehyde. Reaction R09836. No gene is listed for this step.
5) 3-Oxo-5,6-dehydrosuberyl-CoA semialdehyde <=> 3-Oxo-5,6-dehydrosuberyl-CoA. Reaction R09820. No gene is listed for this step.
6) 3-Oxo-5,6-dehydrosuberyl-CoA <=> 5-Carboxy-2-pentenoyl-CoA. 3-Oxo-5,6-dehydrosuberyl-CoA + CoA <=> 5-Carboxy-2-pentenoyl-CoA + Acetyl-CoA (R09839, EC 2.3.1.223). Catalysed by 2-(1,2-epoxy-1,2-dihydrophenyl)acetyl-CoA isomerase: BB341_08730, BB341_11430.
7) 5-Carboxy-2-pentenoyl-CoA <=> (3S)-3-Hydroxyadipyl-CoA. 5-Carboxy-2-pentenoyl-CoA + H2O <=> (3S)-3-Hydroxyadipyl-CoA (R06942, EC 4.2.1.17). Catalysed by enoyl-CoA hydratase: BB341_07025, BB341_11630, BB341_21995, BB341_26940, BB341_28845, BB341_28855; 3-hydroxyacyl-CoA dehydrogenase / enoyl-CoA hydratase / 3-hydroxybutyryl-CoA epimerase: BB341_02940.
8) (3S)-3-Hydroxyadipyl-CoA <=> 3-Oxoadipyl-CoA. (3S)-3-Hydroxyadipyl-CoA + NAD+ <=> 3-Oxoadipyl-CoA + NADH + H+ (R06941, EC 1.1.1.157, 1.1.1.35). Catalysed by 3-hydroxybutyryl-CoA dehydrogenase: BB341_03660, BB341_07360, BB341_13705, BB341_23880, BB341_28815; 3-hydroxyacyl-CoA dehydrogenase / enoyl-CoA hydratase / 3-hydroxybutyryl-CoA epimerase: BB341_02940.
9) 3-Oxoadipyl-CoA <=> Succinyl-CoA. Succinyl-CoA + Acetyl-CoA <=> CoA + 3-Oxoadipyl-CoA (R00829, EC 2.3.1.16). Catalysed by acetyl-CoA acyltransferase: BB341_04700, BB341_20490.

Shikimate pathway, phosphoenolpyruvate + erythrose-4P => chorismate (module M00022, partly present)
1) Phosphoenolpyruvate + D-Erythrose 4-phosphate <=> 2-Dehydro-3-deoxy-D-arabino-heptonate 7-phosphate. Phosphoenolpyruvate + D-Erythrose 4-phosphate + H2O <=> 2-Dehydro-3-deoxy-D-arabino-heptonate 7-phosphate + Orthophosphate (R01826, EC 2.5.1.54). Catalysed by 3-deoxy-7-phosphoheptulonate synthase: BB341_21455.
2) 2-Dehydro-3-deoxy-D-arabino-heptonate 7-phosphate <=> 3-Dehydroquinate. 2-Dehydro-3-deoxy-D-arabino-heptonate 7-phosphate <=> 3-Dehydroquinate + Orthophosphate (R03083, EC 4.2.3.4). Catalysed by 3-dehydroquinate synthase: BB341_24330.
3) 3-Dehydroquinate <=> 3-Dehydroshikimate. 3-Dehydroquinate <=> 3-Dehydroshikimate + H2O (R03084, EC 4.2.1.10). Catalysed by 3-dehydroquinate dehydratase II: BB341_24335.
4) 3-Dehydroshikimate <=> Shikimate. Reaction R02413. No gene is listed for this step.
5) Shikimate <=> Shikimate 3-phosphate. ATP + Shikimate <=> ADP + Shikimate 3-phosphate (R02412, EC 2.7.1.71). Catalysed by shikimate kinase: BB341_24325.
6) Shikimate 3-phosphate <=> 5-O-(1-Carboxyvinyl)-3-phosphoshikimate. Phosphoenolpyruvate + Shikimate 3-phosphate <=> Orthophosphate + 5-O-(1-Carboxyvinyl)-3-phosphoshikimate (R03460, EC 2.5.1.19). Catalysed by 3-phosphoshikimate 1-carboxyvinyltransferase: BB341_08370.
7) 5-O-(1-Carboxyvinyl)-3-phosphoshikimate <=> Chorismate. 5-O-(1-Carboxyvinyl)-3-phosphoshikimate <=> Chorismate + Orthophosphate (R01714, EC 4.2.3.5). Catalysed by chorismate synthase: BB341_24320.

Tryptophan biosynthesis, chorismate => tryptophan (module M00023, partly present)
1) Chorismate <=> Anthranilate. Chorismate + Ammonia <=> Anthranilate + Pyruvate + H2O (R00985, EC 4.1.3.27). Catalysed by anthranilate synthase component I: BB341_21835. Alternatively: Chorismate + L-Glutamine <=> Anthranilate + Pyruvate + L-Glutamate (R00986, EC 4.1.3.27). Catalysed by anthranilate synthase component I: BB341_21835.
2) Anthranilate <=> N-(5-Phospho-D-ribosyl)anthranilate. N-(5-Phospho-D-ribosyl)anthranilate + Diphosphate <=> Anthranilate + 5-Phospho-alpha-D-ribose 1-diphosphate (R01073, EC 2.4.2.18). Catalysed by anthranilate phosphoribosyltransferase: BB341_21300.
3) N-(5-Phospho-D-ribosyl)anthranilate <=> 1-(2-Carboxyphenylamino)-1-deoxy-D-ribulose 5-phosphate (R03509, EC 5.3.1.24). Catalysed by phosphoribosyl isomerase A: BB341_21805.
4) 1-(2-Carboxyphenylamino)-1-deoxy-D-ribulose 5-phosphate <=> Indoleglycerol phosphate. 1-(2-Carboxyphenylamino)-1-deoxy-D-ribulose 5-phosphate <=> Indoleglycerol phosphate + CO2 + H2O (R03508, EC 4.1.1.48). Catalysed by indole-3-glycerol phosphate synthase: BB341_21855.
5) Indoleglycerol phosphate <=> L-Tryptophan. L-Serine + Indoleglycerol phosphate <=> L-Tryptophan + D-Glyceraldehyde 3-phosphate + H2O (R02722, EC 4.2.1.20). Catalysed by tryptophan synthase alpha chain: BB341_21870; tryptophan synthase beta chain: BB341_21865.

De novo pyrimidine biosynthesis, glutamine (+ PRPP) => UMP (module M00051, partly present)
1) L-Glutamine <=> Carbamoyl phosphate. Reaction R00575 (BB341_24390, BB341_24385), as in step 2 of module M00978.
